Leptolyngbya_sp.O-77 (paromita98/RECONSTRUCTION-OF-GENOME-SCALE-METABOLIC-MODEL): inosine-5'-phosphate biosynthesis III
Organism: an organism or community that the file does not name
8 reactions and 6 genes.

reaction | equation | compartment | EC | gene rule | PMID
rxn00800_c0: N6-(1,2-dicarboxyethyl)AMP AMP-lyase (fumarate-forming) | Adenylosuccinate <=> AMP + Fumarate | cytosol | 4.3.2.2 | NZ_AP017367_1_4477115_4478398 | -
rxn03136_c0: 1-(5'-Phosphoribosyl)-5-amino-4-(N-succinocarboxamide)-imidazole AMP-lyase | SAICAR <=> H+ + Fumarate + AICAR | cytosol | 4.3.2.2 | NZ_AP017367_1_4477115_4478398 | -
rxn00832_c0: IMP 1,2-hydrolase (decyclizing) | H2O + IMP <=> FAICAR | cytosol | 3.5.4.10 | NZ_AP017367_1_1012037_1013605 | -
rxn05114_c0: 5-amino-1-(5-phospho-D-ribosyl)imidazole:carbon-dioxide ligase (ADP-forming) | ATP + H2CO3 + AIR => Phosphate + H+ + ADP + 5-phosphoribosyl-5-carboxyaminoimidazole | cytosol | 6.3.4.18 | NZ_AP017367_1_691138_690038 | -
rxn05115_c0: 5-carboxyamino-1-(5-phospho-D-ribosyl)imidazole carboxymutase | 5-phosphoribosyl-5-carboxyaminoimidazole <=> 5'-Phosphoribosyl-4-carboxy-5-aminoimidazole | cytosol | 5.4.99.18 | NZ_AP017367_1_1656004_1655465 | -
rxn03147_c0: 1-(5-Phosphoribosyl)-5-amino-4-carboxyimidazole:L-aspartate ligase (ADP-forming) | ATP + L-Aspartate + 5'-Phosphoribosyl-4-carboxy-5-aminoimidazole => Phosphate + H+ + ADP + SAICAR | cytosol | 6.3.2.6 | NZ_AP017367_1_264241_263543 | -
rxn05229_c0: NCAIR synthetase and NCAIR mutase | ATP + H2CO3 + AIR => Phosphate + H+ + ADP + 5'-Phosphoribosyl-4-carboxy-5-aminoimidazole | cytosol | - | NZ_AP017367_1_3031854_3031117 or NZ_AP017367_1_691138_690038 | -
rxn10053_c0: phosphoribosylaminoimidazole carboxylase (ATP-dependent) | H2O + CO2 + ATP + AIR => Phosphate + 2 H+ + ADP + 5'-Phosphoribosyl-4-carboxy-5-aminoimidazole | cytosol | 6.3.4.18 | NZ_AP017367_1_691138_690038 | -